bin21.mdl (vicru93/Community-scale-metabolic-modelling-in-AD): Fatty Acid Degradation
Organism: an organism or community that the file does not name
9 reactions and 3 genes.
The model file names no subsystems; reactions are grouped by the subsystem or pathway that their identifiers have in BiGG, VMH, KEGG or MetaCyc, so a group may be only a fragment of its pathway.

reaction | equation | compartment | EC | gene rule | PMID
rxn02679_c0: Octanoyl-CoA:oxygen 2-oxidoreductase | FAD + H+ + Octanoyl-CoA ⇌ FADH2 + (2E)-Octenoyl-CoA | cytosol | 1.3.99.3, 1.3.99.-, 1.3.3.6, 1.3.99.13 | bin21.fa_assembly.RAST.CDS.1334 and bin21.fa_assembly.RAST.CDS.1334_mRNA | -
rxn02720_c0: Lauroyl-CoA:(acceptor) 2,3-oxidoreductase | FAD + H+ + Lauroyl-CoA ⇌ FADH2 + (2E)-Dodecenoyl-CoA | cytosol | 1.3.99.3, 1.3.99.-, 1.3.3.6, 1.3.99.13 | bin21.fa_assembly.RAST.CDS.1334 and bin21.fa_assembly.RAST.CDS.1334_mRNA | -
rxn00178_c0: Acetyl-CoA:acetyl-CoA C-acetyltransferase | 2 Acetyl-CoA ⇌ CoA + Acetoacetyl-CoA | cytosol | 2.3.1.9 | bin21.fa_assembly.RAST.CDS.1508 or bin21.fa_assembly.RAST.CDS.1508 | -
rxn03253_c0: Decanoyl-CoA:(acceptor) 2,3-oxidoreductase | FAD + H+ + Decanoyl-CoA ⇌ FADH2 + (2E)-Decenoyl-CoA | cytosol | 1.3.99.3, 1.3.99.-, 1.3.3.6, 1.3.99.13 | bin21.fa_assembly.RAST.CDS.1334 and bin21.fa_assembly.RAST.CDS.1334_mRNA | -
rxn01802_c0: Glutaryl-CoA:(acceptor) 2,3-oxidoreductase (decarboxylating) | FAD + H+ + Glutaryl-CoA → CO2 + Crotonyl-CoA + FADH2 | cytosol | 1.3.99.7 | bin21.fa_assembly.RAST.CDS.1334 and bin21.fa_assembly.RAST.CDS.1334_mRNA | -
rxn00872_c0: Butanoyl-CoA:oxygen 2-oxidoreductase | Crotonyl-CoA + FADH2 → FAD + H+ + Butyryl-CoA | cytosol | 1.3.99.3, 1.3.3.6, 1.3.99.-, 1.3.8.1, 1.3.99.2 | bin21.fa_assembly.RAST.CDS.1334 and bin21.fa_assembly.RAST.CDS.1334_mRNA | -
rxn02803_c0: Tetradecanoyl-CoA:(acceptor) 2,3-oxidoreductase | FAD + H+ + Myristoyl-CoA ⇌ FADH2 + (2E)-Tetradecenoyl-CoA | cytosol | 1.3.99.3, 1.3.99.-, 1.3.3.6, 1.3.99.13 | bin21.fa_assembly.RAST.CDS.1334 and bin21.fa_assembly.RAST.CDS.1334_mRNA | -
rxn00946_c0: Palmitoyl-CoA:oxygen 2-oxidoreductase | FAD + H+ + Palmitoyl-CoA ⇌ FADH2 + (2E)-Hexadecenoyl-CoA | cytosol | 1.3.8.9, 1.3.99.3, 1.3.99.13, 1.3.3.6, 1.3.99.- | bin21.fa_assembly.RAST.CDS.1334 and bin21.fa_assembly.RAST.CDS.1334_mRNA | -
rxn03251_c0: Hexanoyl-CoA:(acceptor) 2,3-oxidoreductase | FAD + H+ + Hexanoyl-CoA ⇌ FADH2 + (2E)-Hexenoyl-CoA | cytosol | 1.3.99.3, 1.3.99.13, 1.3.3.6, 1.3.99.-, 1.3.8.1 | bin21.fa_assembly.RAST.CDS.1334 and bin21.fa_assembly.RAST.CDS.1334_mRNA | -